Xylan Metabolism in Butyrivibrio proteoclasticus P6B7
Subsystem of EMBL GEMs Butyrivibrio proteoclasticus P6B7, a genome-scale metabolic model of Butyrivibrio proteoclasticus P6B7. It holds 6 reactions and 4 genes.
The model file names no subsystems; reactions are grouped by the subsystem or pathway that their identifiers have in BiGG, VMH, KEGG or MetaCyc, so a group may be only a fragment of its pathway.

1. Alpha-glucuronidase, de-branching xylan
   H2O + Xylan (4 backbone units, 1 glcur side chain) ⇌ D-Glucuronate + Xylotetraose  (cytosol)
   Genes: WP_026652605.1

2. Exo-xylosidase
   3 H2O + Xylotetraose ⇌ 4 D-Xylose  (cytosol)
   Genes: WP_026652039.1 or WP_026652602.1

3. Exo-xylosidase
   2 H2O + Xylotriose ⇌ 3 D-Xylose  (cytosol)
   Genes: WP_026652039.1 or WP_026652602.1

4. Exo-xylosidase
   H2O + Xylobiose ⇌ 2 D-Xylose  (cytosol)
   Genes: WP_026652039.1 or WP_026652602.1

5. Xylanase (endo-acting) (extracellular)
   H2O + Xylan (12 backbone units, 3 glcur side chain) → Xylan (4 backbone units, 1 glcur side chain) + Xylan (8 backbone units, 2 glcur side chain)  (extracellular space)
   Genes: WP_081779938.1

6. Xylanase (endo-acting) (extracellular)
   H2O + Xylan (8 backbone units, 2 glcur side chain) → 2 Xylan (4 backbone units, 1 glcur side chain)  (extracellular space)
   Genes: WP_081779938.1

Genes: WP_026652605.1, WP_081779938.1, WP_026652039.1, WP_026652602.1